No description (dengxiao01/model_contorl): Alanine and Aspartate Metabolism
Organism: Pseudomonas aeruginosa PAO1
3 reactions and 4 genes.
The model file names no subsystems; reactions are grouped by the subsystem or pathway that their identifiers have in BiGG, VMH, KEGG or MetaCyc, so a group may be only a fragment of its pathway.

reaction | equation | compartment | EC | gene rule | PMID
mnxr192440 | L-asparagine + H2O ⇌ L-aspartate + NH4(+) | generic compartment 1 | 3.4.19.5, 3.5.1.1, 3.5.1.26, 3.5.1.38, 3.5.5.4 | ansB;PA1337 | -
mnxr96099 | L-aspartate ⇌ NH4(+) + fumarate | generic compartment 1 | 3.5.1.38, 4.3.1.1 | aspA;PA5429 | -
mnxr95693 | D-alanine ⇌ L-alanine | generic compartment 1 | 2.6.1.21, 5.1.1.1 | alr;PA4930 or dadX;PA5302 | -

Genes: ansB;PA1337, alr;PA4930, dadX;PA5302, aspA;PA5429